# Nucleotide metabolism - Amycolatopsis coloradensis
KEGG pathway acor01232
Organism: Amycolatopsis coloradensis (Prokaryotes > Bacteria > Actinomycetota > Amycolatopsis)
The steps and any description are KEGG's general ones. This genome's genes are matched to them by orthology.
Only part of this genome's gene assignments is listed here.
Class: Pathway map

[Pyrimidine deoxyribonucleotide biosynthesis, UDP => dTTP (module M00938, complete in this genome)]
Step 1: UDP <=> dUDP. Reaction R02018.
Step 2: dUDP <=> dUTP. ATP + dUDP <=> ADP + dUTP (R02331, EC 2.7.4.6). Catalysed by nucleoside-diphosphate kinase: ndk (LCL61_03645).
Step 3: dUTP => dUMP. dUTP + H2O <=> dUMP + Diphosphate (R02100, EC 3.6.1.23). Catalysed by dUTP diphosphatase: dut (LCL61_01760).
Step 4: dUMP => dTMP. 5,10-Methylenetetrahydrofolate + dUMP + NADPH + H+ <=> Tetrahydrofolate + dTMP + NADP+ (R06613, EC 2.1.1.148). Catalysed by thymidylate synthase (FAD): thyX (LCL61_36600).
Step 5: dTMP => dTDP. ATP + dTMP <=> ADP + dTDP (R02094, EC 2.7.4.9). Catalysed by dTMP kinase: LCL61_13560.
Step 6: dTDP <=> dTTP. ATP + dTDP <=> ADP + dTTP (R02093, EC 2.7.4.6). Catalysed by nucleoside-diphosphate kinase: ndk.

[Adenine ribonucleotide biosynthesis, IMP => ADP,ATP (module M00049, complete in this genome)]
Step 1: IMP => N6-(1,2-Dicarboxyethyl)-AMP. Reaction R01135.
Step 2: N6-(1,2-Dicarboxyethyl)-AMP => AMP. N6-(1,2-Dicarboxyethyl)-AMP <=> Fumarate + AMP (R01083, EC 4.3.2.2). Catalysed by adenylosuccinate lyase: purB (LCL61_07930), purB (LCL61_25050).
Step 3: AMP <=> ADP. ATP + AMP <=> 2 ADP (R00127, EC 2.7.4.3). Catalysed by adenylate kinase: LCL61_41335.
Step 4: ADP <=> ATP. ATP + NDP <=> ADP + Nucleoside triphosphate (R00331, EC 2.7.4.6). Catalysed by nucleoside-diphosphate kinase: ndk.

[Guanine ribonucleotide biosynthesis, IMP => GDP,GTP (module M00050, partly present)]
Step 1: IMP => Xanthosine 5'-phosphate. IMP + NAD+ + H2O <=> Xanthosine 5'-phosphate + NADH + H+ (R01130, EC 1.1.1.205). Catalysed by IMP dehydrogenase: guaB (LCL61_41010).
Step 2: Xanthosine 5'-phosphate => GMP. ATP + Xanthosine 5'-phosphate + Ammonia <=> AMP + Diphosphate + GMP (R01230, EC 6.3.5.2). Catalysed by GMP synthase (glutamine-hydrolysing): guaA (LCL61_40940). Alternatively: ATP + Xanthosine 5'-phosphate + L-Glutamine + H2O <=> AMP + Diphosphate + GMP + L-Glutamate (R01231, EC 6.3.5.2). Catalysed by GMP synthase (glutamine-hydrolysing): guaA.
Step 3: GMP <=> GDP. Reaction R00332.
Step 4: GDP <=> GTP. ATP + GDP <=> ADP + GTP (R00330, EC 2.7.4.6). Catalysed by nucleoside-diphosphate kinase: ndk.

[Deoxyribonucleotide biosynthesis, ADP/GDP/CDP/UDP => dATP/dGTP/dCTP/dUTP (module M00053, partly present)]
Step 1: ADP => dADP. Reaction R02017.
Step 2: dADP <=> dATP. ATP + dADP <=> ADP + dATP (R01137, EC 2.7.4.6). Catalysed by nucleoside-diphosphate kinase: ndk.
Step 3: New starting compound: GDP => dGDP. Reaction R02019.
Step 4: dGDP <=> dGTP. ATP + dGDP <=> ADP + dGTP (R01857, EC 2.7.4.6). Catalysed by nucleoside-diphosphate kinase: ndk.
Step 5: New starting compound: CDP => dCDP. Reaction R02024.
Step 6: dCDP <=> dCTP. ATP + dCDP <=> ADP + dCTP (R02326, EC 2.7.4.6). Catalysed by nucleoside-diphosphate kinase: ndk.
Step 7: New starting compound: UDP <=> dUDP. Reaction R02018.
Step 8: dUDP <=> dUTP. Reaction R02331 (ndk), as in step 2 of module M00938.

[Adenine ribonucleotide degradation, AMP => Urate (module M00958, partly present)]
Step 1: AMP => IMP. Reaction R00181.
Step 2: IMP => Inosine. IMP + H2O <=> Inosine + Orthophosphate (R01126, EC 3.1.3.5). Catalysed by 5'-nucleotidase: LCL61_07315.
Step 3: From the substrate of step 1: AMP => Adenosine. AMP + H2O <=> Adenosine + Orthophosphate (R00183, EC 3.1.3.5). Catalysed by 5'-nucleotidase: LCL61_07315.
Step 4: Adenosine => Inosine. Adenosine + H2O <=> Inosine + Ammonia (R01560, EC 3.5.4.4). Catalysed by purine-nucleoside/S-methyl-5'-thioadenosine phosphorylase / adenosine deaminase: pgeF (LCL61_16995).
Step 5: Inosine <=> Hypoxanthine. Inosine + Orthophosphate <=> Hypoxanthine + alpha-D-Ribose 1-phosphate (R01863, EC 2.4.2.1). Catalysed by purine-nucleoside/S-methyl-5'-thioadenosine phosphorylase / adenosine deaminase: pgeF.
Step 6: Hypoxanthine => Xanthine. Reaction R01768 or R01769.
Step 7: Xanthine => Urate. Reaction R02103 or R02107.

[Pyrimidine ribonucleotide biosynthesis, UMP => UDP/UTP,CDP/CTP (module M00052, partly present)]
Step 1: UMP <=> UDP. ATP + UMP <=> ADP + UDP (R00158, EC 2.7.4.22). Catalysed by uridylate kinase: pyrH (LCL61_14795).
Step 2: UDP <=> UTP. ATP + UDP <=> ADP + UTP (R00156, EC 2.7.4.6). Catalysed by nucleoside-diphosphate kinase: ndk.
Step 3: UTP => CTP. Reaction R00571 or R00573.
Step 4: CTP <=> CDP. ATP + CDP <=> ADP + CTP (R00570, EC 2.7.4.6). Catalysed by nucleoside-diphosphate kinase: ndk.

[Guanine ribonucleotide degradation, GMP => Urate (module M00959, partly present)]
Step 1: GMP => Guanosine. GMP + H2O <=> Guanosine + Orthophosphate (R01227, EC 3.1.3.5). Catalysed by 5'-nucleotidase: LCL61_07315.
Step 2: Guanosine <=> Guanine. Guanosine + Orthophosphate <=> Guanine + alpha-D-Ribose 1-phosphate (R02147, EC 2.4.2.1). Catalysed by purine-nucleoside/S-methyl-5'-thioadenosine phosphorylase / adenosine deaminase: pgeF.
Step 3: Guanine => Xanthine. Reaction R01676.
Step 4: Xanthine => Urate. Reaction R02103 or R02107.

[Further reactions]
Hypoxanthine => IMP. IMP + Diphosphate <=> Hypoxanthine + 5-Phospho-alpha-D-ribose 1-diphosphate (R01132, EC 2.4.2.8). Catalysed by hypoxanthine phosphoribosyltransferase: hpt (LCL61_02710).
GMP => IMP. IMP + Ammonia + NADP+ <=> GMP + NADPH + H+ (R01134, EC 1.7.1.7). Catalysed by GMP reductase: LCL61_13160.
dGMP => Deoxyguanosine. dGMP + H2O <=> Deoxyguanosine + Orthophosphate (R01968, EC 3.1.3.5). Catalysed by 5'-nucleotidase: LCL61_07315.
Guanine => GMP. GMP + Diphosphate <=> Guanine + 5-Phospho-alpha-D-ribose 1-diphosphate (R01229, EC 2.4.2.8). Catalysed by hypoxanthine phosphoribosyltransferase: hpt.
Uracil => UMP. UMP + Diphosphate <=> Uracil + 5-Phospho-alpha-D-ribose 1-diphosphate (R00966, EC 2.4.2.9). Catalysed by uracil phosphoribosyltransferase: upp (LCL61_40300); pyrimidine operon attenuation protein / uracil phosphoribosyltransferase: pyrR (LCL61_31645).
UMP => Uridine. UMP + H2O <=> Uridine + Orthophosphate (R00963, EC 3.1.3.5). Catalysed by 5'-nucleotidase: LCL61_07315.
CMP => Cytidine. CMP + H2O <=> Cytidine + Orthophosphate (R00511, EC 3.1.3.5). Catalysed by 5'-nucleotidase: LCL61_07315.
CMP <=> CDP. ATP + CMP <=> ADP + CDP (R00512, EC 2.7.4.25). Catalysed by CMP/dCMP kinase: cmk (LCL61_04790).
dUMP => dUDP. ATP + dUMP <=> ADP + dUDP (R02098, EC 2.7.4.9). Catalysed by dTMP kinase: LCL61_13560.
dUMP => Deoxyuridine. dUMP + H2O <=> Deoxyuridine + Orthophosphate (R02102, EC 3.1.3.5). Catalysed by 5'-nucleotidase: LCL61_07315.
dCMP => Deoxycytidine. dCMP + H2O <=> Deoxycytidine + Orthophosphate (R01664, EC 3.1.3.5). Catalysed by 5'-nucleotidase: LCL61_07315.
dCMP <=> dCDP. ATP + dCMP <=> ADP + dCDP (R01665, EC 2.7.4.25). Catalysed by CMP/dCMP kinase: cmk.
dTMP => Thymidine. dTMP + H2O <=> Thymidine + Orthophosphate (R01569, EC 3.1.3.5). Catalysed by 5'-nucleotidase: LCL61_07315.
Adenosine <=> AMP. ATP + Adenosine <=> ADP + AMP (R00185, EC 2.7.1.20). Catalysed by adenosine kinase: LCL61_15625.
Adenosine <=> Adenine. Adenosine + Orthophosphate <=> Adenine + alpha-D-Ribose 1-phosphate (R01561, EC 2.4.2.1). Catalysed by purine-nucleoside/S-methyl-5'-thioadenosine phosphorylase / adenosine deaminase: pgeF.
Xanthine => Xanthosine 5'-phosphate. Xanthosine 5'-phosphate + Diphosphate <=> Xanthine + 5-Phospho-alpha-D-ribose 1-diphosphate (R02142, EC 2.4.2.8). Catalysed by hypoxanthine phosphoribosyltransferase: hpt.
Xanthosine 5'-phosphate => Xanthosine. Xanthosine 5'-phosphate + H2O <=> Xanthosine + Orthophosphate (R02719, EC 3.1.3.5). Catalysed by 5'-nucleotidase: LCL61_07315.
XTP => Xanthosine 5'-phosphate. XTP + H2O <=> Xanthosine 5'-phosphate + Diphosphate (R02720, EC 3.6.1.66). Catalysed by XTP/dITP diphosphohydrolase: rdgB (LCL61_34925).
dIDP <=> dITP. ATP + dIDP <=> ADP + dITP (R03530, EC 2.7.4.6). Catalysed by nucleoside-diphosphate kinase: ndk.
dITP => 2'-Deoxyinosine 5'-phosphate. dITP + H2O <=> 2'-Deoxyinosine 5'-phosphate + Diphosphate (R03531, EC 3.6.1.66). Catalysed by XTP/dITP diphosphohydrolase: rdgB.
2'-Deoxyinosine 5'-phosphate => Deoxyinosine. 2'-Deoxyinosine 5'-phosphate + H2O <=> Deoxyinosine + Orthophosphate (R12958, EC 3.1.3.5). Catalysed by 5'-nucleotidase: LCL61_07315.
IDP <=> ITP. ATP + IDP <=> ADP + ITP (R00722, EC 2.7.4.6). Catalysed by nucleoside-diphosphate kinase: ndk.
dAMP <=> dADP. ATP + dAMP <=> ADP + dADP (R01547, EC 2.7.4.3). Catalysed by adenylate kinase: LCL61_41335.
dAMP => Deoxyadenosine. dAMP + H2O <=> Deoxyadenosine + Orthophosphate (R02088, EC 3.1.3.5). Catalysed by 5'-nucleotidase: LCL61_07315.

[Modules complete in this genome]
Adenine ribonucleotide biosynthesis, IMP => ADP,ATP (M00049)
Pyrimidine deoxyribonucleotide biosynthesis, UDP => dTTP (M00938)
